# Cardiolipin Biosynthesis CL(10:0/14:0/i-19:0/i-24:0) (SMP0177774, PW179466)

Organism: Homo sapiens
Category: Metabolic

## Description
Cardiolipin (CL) is an important component of the inner mitochondrial membrane where it constitutes about 20% of the total lipid composition. It is essential for the optimal function of numerous enzymes that are involved in mitochondrial energy metabolism (Wikipedia). Cardiolipin biosynthesis occurs mainly in the mitochondria, but there also exists an alternative synthesis route for CDP-diacylglycerol that takes place in the endoplasmic reticulum. This second route may supplement this pathway. All membrane-localized enzymes are coloured dark green in the image. First, dihydroxyacetone phosphate (or glycerone phosphate) from glycolysis is used by the cytosolic enzyme glycerol-3-phosphate dehydrogenase [NAD(+)] to synthesize sn-glycerol 3-phosphate. Second, the mitochondrial outer membrane enzyme glycerol-3-phosphate acyltransferase esterifies an acyl-group to the sn-1 position of sn-glycerol 3-phosphate to form 1-acyl-sn-glycerol 3-phosphate (lysophosphatidic acid or LPA). Third, the enzyme 1-acyl-sn-glycerol-3-phosphate acyltransferase converts LPA into phosphatidic acid (PA or 1,2-diacyl-sn-glycerol 3-phosphate) by esterifying an acyl-group to the sn-2 position of the glycerol backbone. PA is then transferred to the inner mitochondrial membrane to continue cardiolipin synthesis. Fourth, magnesium-dependent phosphatidate cytidylyltransferase catalyzes the conversion of PA into CDP-diacylglycerol. Fifth, CDP-diacylglycerol--glycerol-3-phosphate 3-phosphatidyltransferase synthesizes phosphatidylglycerophosphate (PGP). Sixth, phosphatidylglycerophosphatase and protein-tyrosine phosphatase dephosphorylates PGP to form phosphatidylglycerol (PG). Last, cardiolipin synthase catalyzes the synthesis of cardiolipin by transferring a phosphatidyl group from a second CDP-diacylglycerol to PG. It requires a divalent metal cation cofactor.

## Reactions among these elements
1. Dihydroxyacetone phosphate + NADH => Glycerol 3-phosphate + NAD; catalysed by Glycerol-3-phosphate dehydrogenase [NAD(+)], cytoplasmic (GPD1)
2. Decanoyl-CoA + Glycerol 3-phosphate => Coenzyme A + LysoPA(10:0/0:0); catalysed by Glycerol-3-phosphate acyltransferase (GPAM), glycerol-3-phosphate acyltransferase
3. LysoPA(10:0/0:0) + Tetradecanoyl-CoA  => Coenzyme A + PA(10:0/14:0); catalysed by 1-Acyl-sn-glycerol-3-phosphate acyltransferase epsilon

## Proteins
Glycerol-3-phosphate dehydrogenase [NAD(+)], cytoplasmic (GPD1, P21695); 1-Acyl-sn-glycerol-3-phosphate acyltransferase epsilon (AGPAT5, Q9NUQ2); Phosphatidate cytidylyltransferase 2 (CDS2, O95674); CDP-diacylglycerol--glycerol-3-phosphate 3-phosphatidyltransferase, mitochondrial (PGS1, Q32NB8); Phosphatidylglycerophosphatase and protein-tyrosine phosphatase 1 (PTPMT1, Q8WUK0); Cardiolipin synthase (CRLS1, Q9UJA2); Glycerol-3-phosphate acyltransferase

## Genes in the diagram
GPAM

## Metabolites
CDP-DG(10:0/14:0); CDP-DG(i-19:0/i-24:0); Coenzyme A; Cytidine monophosphate; Cytidine triphosphate; Decanoyl-CoA; Dihydroxyacetone phosphate; Glycerol 3-phosphate; Hydrogen Ion; LysoPA(10:0/0:0); NAD; NADH; PA(10:0/14:0); PG(16:0/16:0); PGP(10:0/14:0); Phosphate; Pyrophosphate; Tetradecanoyl-CoA ; Water

## References
PMID 16678169, PMID 21173190, PMID 22409430, PMID 16460752, PMID 24549054, PMID 7772607, PMID 14702039, PMID 17974005